One subsystem of AGORA 1.03 Clostridium sticklandii DSM 519, a genome-scale metabolic model of Clostridium sticklandii DSM 519: 11 reactions and 9 genes.

1. acyl-carrier protein synthase, EC 2.7.8.7
   apoprotein + CoA => acyl carrier protein + H+ + adenosine 3,5-bismonophosphate(4-)  (cytosol)
   Genes: g.1828.peg.1221 or g.1828.peg.193

2. 2 dehydropantoate formaldehyde lyase 3 methyl 2 oxobutanoate forming
   2-Dehydropantoate <=> 3-methyl-2-oxobutanoate + formaldehyde  (cytosol)
   Genes: g.1828.peg.1931

3. 3-methyl-2-oxobutanoate hydroxymethyltransferase, EC 2.1.2.11
   3-methyl-2-oxobutanoate + H2O + 5,10-Methylenetetrahydrofolate => 2-Dehydropantoate + 5,6,7,8-Tetrahydrofolate  (cytosol)
   Genes: g.1828.peg.1931

4. 2 dehydropantoate 2 reductase
   2-Dehydropantoate + H+ + NADPH <=> NADP+ + (R)-Pantoate  (cytosol)
   Genes: g.1828.peg.556

5. pantothenate synthase, EC 6.3.2.1
   beta-alanine + ATP + (R)-Pantoate => AMP + H+ + (R)-Pantothenate + Diphosphate  (cytosol)
   Genes: unknown gene

6. Pantothenate Kinase, EC 2.7.1.33
   ATP + (R)-Pantothenate => D-4-Phosphopantothenate + ADP + H+  (cytosol)
   Genes: 499177.3.peg.946

7. Phosphopantothenate-Cysteine Ligase, EC 6.3.2, 6.3.2.5
   D-4-Phosphopantothenate + ATP + L-cysteine => N-((R)-4-Phosphopantothenoyl)-L-cysteine + AMP + H+ + Diphosphate  (cytosol)
   Genes: 499177.3.peg.1846

8. Phosphopantothenoylcysteine Decarboxylase, EC 4.1.1.36
   N-((R)-4-Phosphopantothenoyl)-L-cysteine + H+ => CO2 + Pantetheine 4-phosphate  (cytosol)
   Genes: 499177.3.peg.1846

9. Phosphopantetheine Adenylyltransferase (Ec 2.7.7.3)
   ATP + H+ + Pantetheine 4-phosphate => Dephospho-CoA + Diphosphate  (cytosol)
   Genes: 499177.3.peg.1828

10. Dephospho Coenzyme A Kinase, EC 2.7.1.24
   ATP + Dephospho-CoA => ADP + CoA + H+  (cytosol)
   Genes: 499177.3.peg.1395

11. (R)-4-Phosphopantothenate:L-Cysteine Ligase Ec:6.3.2.5
   D-4-Phosphopantothenate + CTP + L-cysteine => N-((R)-4-Phosphopantothenoyl)-L-cysteine + CMP + H+ + Diphosphate  (cytosol)
   Genes: g.1828.peg.810

Subsystem: CoA synthesis